# Carbon fixation pathways in prokaryotes - Lacinutrix sp. WUR7
KEGG pathway lacw00720
Organism: Lacinutrix sp. WUR7 (Prokaryotes > Bacteria > Bacteroidota > Lacinutrix)
Genes are placed on KEGG's reference pathway by orthology. The organism may not use every step.
Only part of this genome's gene assignments is listed here.
Class: Metabolism > Energy metabolism

Reactions:
  Acetyl-CoA => Malonyl-CoA. ATP + Acetyl-CoA + HCO3- <=> ADP + Orthophosphate + Malonyl-CoA (R00742, EC 6.4.1.2). Catalysed by acetyl-CoA carboxylase, biotin carboxylase subunit: accC (FG167_05190); acetyl-CoA carboxylase carboxyl transferase subunit alpha: FG167_00245; acetyl-CoA carboxylase biotin carboxyl carrier protein: accB (FG167_05195).
  (S)-Methylmalonyl-CoA => (R)-Methylmalonyl-CoA. (R)-Methylmalonyl-CoA <=> (S)-Methylmalonyl-CoA (R02765, EC 5.1.99.1). Catalysed by methylmalonyl-CoA/ethylmalonyl-CoA epimerase: mce (FG167_05235).
  (R)-Methylmalonyl-CoA <=> Succinyl-CoA (R00833, EC 5.4.99.2). Catalysed by methylmalonyl-CoA mutase: scpA (FG167_11220).
  Succinate <=> Fumarate. Quinone + Succinate <=> Hydroquinone + Fumarate (R02164, EC 1.3.5.1). Catalysed by succinate dehydrogenase flavoprotein subunit: sdhA (FG167_04200).
  Fumarate <=> (S)-Malate. (S)-Malate <=> Fumarate + H2O (R01082, EC 4.2.1.2). Catalysed by fumarate hydratase, class II: fumC (FG167_12810).
  Pyruvate => Phosphoenolpyruvate. ATP + Pyruvate + H2O <=> AMP + Phosphoenolpyruvate + Orthophosphate (R00199, EC 2.7.9.2). Catalysed by pyruvate, water dikinase: ppsA (FG167_16675).
  Pyruvate => Oxaloacetate. ATP + Pyruvate + HCO3- <=> ADP + Orthophosphate + Oxaloacetate (R00344, EC 6.4.1.1). Catalysed by pyruvate carboxylase subunit A: accC (FG167_15380).
  Oxaloacetate => (S)-Malate. (S)-Malate + NAD+ <=> Oxaloacetate + NADH + H+ (R00342, EC 1.1.1.37). Catalysed by malate dehydrogenase: mdh (FG167_01490).
  Succinate => Succinyl-CoA. ATP + Succinate + CoA <=> ADP + Orthophosphate + Succinyl-CoA (R00405, EC 6.2.1.5). Catalysed by succinyl-CoA synthetase alpha subunit: sucD (FG167_13420); succinyl-CoA synthetase beta subunit: sucC (FG167_10640).
  Isocitrate => cis-Aconitate. Isocitrate <=> cis-Aconitate + H2O (R01900, EC 4.2.1.3). Catalysed by aconitate hydratase A / 2-methylisocitrate dehydratase: FG167_00320.
  cis-Aconitate => Citrate. Citrate <=> cis-Aconitate + H2O (R01325, EC 4.2.1.3). Catalysed by aconitate hydratase A / 2-methylisocitrate dehydratase: FG167_00320.
  5,10-Methylenetetrahydrofolate => 5-Methyltetrahydrofolate. 5-Methyltetrahydrofolate + NAD+ <=> 5,10-Methylenetetrahydrofolate + NADH + H+ (R07168, EC 1.5.1.54). Catalysed by methylenetetrahydrofolate reductase (NADH): metF (FG167_08325).
  Acetate => Acetyl-CoA. ATP + Acetate + CoA <=> AMP + Diphosphate + Acetyl-CoA (R00235, EC 6.2.1.1). Catalysed by acetyl-CoA synthetase: acs (FG167_15540).
